Porphyrin and chlorophyll metabolism in Limosilactobacillus fermentum
Subsystem of Lactobacillus fermentum strain FTDC 8312 (Tjmoutinho/Lactobacillus), a genome-scale metabolic model of Limosilactobacillus fermentum. It holds 16 reactions and 3 genes.
The model file names no subsystems; reactions are grouped by the subsystem or pathway that their identifiers have in BiGG, VMH, KEGG or MetaCyc, so a group may be only a fragment of its pathway.

1. L-Glutamate:tRNA(Glu) ligase (AMP-forming) (rxn06937_c), EC 6.1.1.17, 6.1.1.24
   ATP + L-Glutamate + tRNA-Glu -> PPi + AMP + H+ + L-Glutamyl-tRNA-Glu  (cytosol)
   Genes: 1613_._133_._peg_._318

2. precorrin-8X methylmutase (rxn04052_c), EC 5.4.1.2, 5.4.99.60
   2 H+ + Cobalt-precorrin 8 <-> Cobyrinate  (cytosol)
   Genes: 1613_._133_._peg_._420 or 1613_._133_._peg_._421

3. Precorrin 8X 11,12-methylmutase (rxn03512_c), EC 5.4.1.2, 5.4.99.61
   3 H+ + Precorrin 8 <-> Hydrogenobyrinate  (cytosol)
   Genes: 1613_._133_._peg_._420 or 1613_._133_._peg_._421

4. ATP:cobinamide Cobeta-adenosyltransferase (rxn05029_c), EC 2.5.1.17
   ATP + H+ + Cobinamide -> Triphosphate + Adenosyl cobinamide  (cytosol)

5. rxn04413 (rxn04413_c), EC 2.7.1.156
   GTP + Adenosyl cobinamide -> GDP + H+ + Adenosyl cobinamide phosphate  (cytosol)

6. Adenosyl cobinamide phosphate guanyltransferase (rxn03537_c), EC 2.7.7.62
   GTP + Adenosyl cobinamide phosphate -> PPi + H+ + Adenosylcobinamide-GDP  (cytosol)

7. Adenosylcobalamin 5'-phosphate synthase (rxn03538_c), EC 2.7.8.26
   alpha-Ribazole + Adenosylcobinamide-GDP -> H+ + GMP + Calomide  (cytosol)

8. Nicotinate-nucleotide:dimethylbenzimidazole phospho-D-ribosyltransferase (rxn02897_c), EC 2.4.2.21
   Nicotinate ribonucleotide + Dimethylbenzimidazole -> H+ + Niacin + alpha-Ribazole 5'-phosphate  (cytosol)

9. alpha-ribazole 5-phosphate phosphatase (rxn03150_c), EC 3.1.3.73
   H2O + alpha-Ribazole 5'-phosphate -> Phosphate + alpha-Ribazole  (cytosol)

10. protoheme ferro-lyase (protoporphyrin-forming) (rxn00224_c), EC 4.99.1.1
   Heme + 2 H+ -> Protoporphyrin + Fe2+  (cytosol)

11. Protoporphyrinogen-IX:oxygen oxidoreductase (rxn02304_c), EC 1.3.3.4
   6 H2O + 2 Protoporphyrin -> 3 O2 + 2 ProtoporphyrinogenIX  (cytosol)

12. Coproporphyrinogen:oxygen oxidoreductase(decarboxylating) (rxn02303_c), EC 1.3.3.3
   2 H2O + 2 CO2 + ProtoporphyrinogenIX -> O2 + 2 H+ + CoproporphyrinogenIII  (cytosol)

13. Uroporphyrinogen-III carboxy-lyase (rxn02288_c), EC 4.1.1.37
   4 CO2 + CoproporphyrinogenIII -> 4 H+ + UroporphyrinogenIII  (cytosol)

14. S-Adenosyl-L-methionine:uroporphyrin-III C-methyltransferase (rxn02287_c), EC 2.1.1.107
   2 S-Adenosyl-L-methionine + UroporphyrinogenIII -> 2 S-Adenosyl-homocysteine + H+ + Precorrin 2  (cytosol)

15. S-Adenosyl-L-methionine:uroporphyrin-III C-methyltransferase (rxn02774_c), EC 1.3.1.76
   NAD + Precorrin 2 -> NADH + 2 H+ + Sirohydrochlorin  (cytosol)

16. S-Adenosyl-L-methionine:uroporphyrin-III C-methyltransferase (rxn02056_c), EC 4.99.1.4
   Sirohydrochlorin + Fe2+ -> 2 H+ + Siroheme  (cytosol)

Genes: 1613_._133_._peg_._318, 1613_._133_._peg_._420, 1613_._133_._peg_._421